39777.9 (emmamglass/PATHGENN): Drug metabolism - cytochrome P450
Organism: Veillonella atypica
3 reactions and 1 gene.
The model file names no subsystems; reactions are grouped by the subsystem or pathway that their identifiers have in BiGG, VMH, KEGG or MetaCyc, so a group may be only a fragment of its pathway.
The model names genes by KEGG entries, such as toc:Toce_0214. These are probably homologs, not this organism's own genes.

reaction | equation | compartment | EC | gene rule | PMID
2-phenyl-1,3-propanediol monocarbamate:NAD+ oxidoreductase | 2-Phenyl-1,3-propanediol monocarbamate + NAD <=> 3-Carbamoyl-2-phenylpropionaldehyde + NADH + H+ | cytosol | 1.1.1.1 | toc:Toce_0214 | -
4-hydroxy-5-phenyltetrahydro-1,3-oxazin-2-one:NAD+ oxidoreductase | 4-Hydroxy-5-phenyltetrahydro-1,3-oxazin-2-one + NAD => 5-Phenyl-1,3-oxazinane-2,4-dione + NADH + H+ | cytosol | 1.1.1.1 | toc:Toce_0214 | -
alcophosphamide:NAD+ oxidoreductase | Aldophosphamide + NADH + H+ <=> Alcophosphamide + NAD | cytosol | 1.1.1.1 | toc:Toce_0214 | -